Path2Models BMID000000141153: Terpenoid backbone biosynthesis
Organism: Chlorobium limicola (strain DSM 245 / NBRC 103803)
18 reactions and 22 genes.
The model assigns no subsystems; reactions are grouped by the KEGG pathway of their KEGG reaction, so a group may be only a fragment of its pathway. Arrows are two-way because the pipeline did not curate directions.

1. 1-Deoxy-D-xylulose-5-phosphate pyruvate-lyase (carboxylating) (MNXR1819_i), EC 2.2.1.7
   H(+) + pyruvate + D-glyceraldehyde 3-phosphate <=> CO(2) + 1-deoxy-D-xylulose 5-phosphate(2-)  (intracellular)
   Genes: Clim_1729 or MetaCyc_GHUH_1774_MONOMER

2. 1-Deoxy-D-xylulose-5-phosphate isomeroreductase (MNXR1818_i), EC 1.1.1.267
   H(+) + NADPH + 1-deoxy-D-xylulose 5-phosphate(2-) <=> 2-C-methyl-D-erythritol 4-phosphate(2-) + NADP(+)  (intracellular)
   Genes: Clim_0085 or MetaCyc_GHUH_86_MONOMER

3. CTP: 2-C-Methyl-D-erythritol 4-phosphate cytidylyltransferase (MNXR3483_i), EC 2.7.7.60
   H(+) + diphosphate(3-) + 4-CDP-2-C-methyl-D-erythritol(2-) <=> H(+) + 2-C-methyl-D-erythritol 4-phosphate(2-) + CTP(3-)  (intracellular)
   Genes: Clim_1514 or MetaCyc_GHUH_1550_MONOMER

4. dimethyallyl diphosphate:NADP+ oxidoreductase (MNXR57608_i), EC 1.17.1.2
   Dimethylallyl diphosphate + H2O + NADP(+) <=> H(+) + NADPH + 1-hydroxy-2-methyl-2-(E)-butenyl 4-diphosphate  (intracellular)
   Genes: Clim_0345 or MetaCyc_GHUH_366_MONOMER

5. (E)-4-hydroxy-3-methylbut-2-en-1-yl-diphosphate:oxidized ferredoxin oxidoreductase (hydrating) (MNXR57061_i), EC 1.17.7.1
   H(+) + 2-C-methyl-D-erythritol 2,4-cyclic diphosphate(2-) + 2 reduced ferredoxin <=> 2 oxidized ferredoxin + H2O + 1-hydroxy-2-methyl-2-(E)-butenyl 4-diphosphate  (intracellular)
   Genes: Clim_0188 or MetaCyc_GHUH_201_MONOMER

6. R08210 (MNXR55241_i), EC 1.17.1.2
   Dimethylallyl diphosphate + H2O + NAD(+) <=> H(+) + NADH(2-) + 1-hydroxy-2-methyl-2-(E)-butenyl 4-diphosphate  (intracellular)
   Genes: Clim_0345

7. isopentenyl-diphosphate:NAD(P)+ oxidoreductase (MNXR57060_i), EC 1.17.1.2
   H2O + NADP(+) + Isopentenyl diphosphate <=> H(+) + NADPH + 1-hydroxy-2-methyl-2-(E)-butenyl 4-diphosphate  (intracellular)
   Genes: Clim_0345 or MetaCyc_GHUH_366_MONOMER

8. isopentenyl-diphosphate:NAD+ oxidoreductase (MNXR55660_i), EC 1.17.1.2
   H2O + NAD(+) + Isopentenyl diphosphate <=> H(+) + NADH(2-) + 1-hydroxy-2-methyl-2-(E)-butenyl 4-diphosphate  (intracellular)
   Genes: Clim_0345

9. geranylgeranyl reductase (MNXR56321_i), EC 1.3.1.83
   H(+) + Geranylgeranyl diphosphate + 3 NADPH <=> 3 NADP(+) + Phytyl diphosphate  (intracellular)
   Genes: Clim_0022 or MetaCyc_GHUH_22_MONOMER or MetaCyc_GHUH_1164_MONOMER

10. ATP:4-(Cytidine 5'-diphospho)-2-C-methyl-D-erythritol 2-phosphotransferase (MNXR1102_i), EC 2.7.1.148
   H(+) + 4-CDP-2-C-methyl-D-erythritol 2-phosphate + ADP <=> 4-CDP-2-C-methyl-D-erythritol(2-) + ATP  (intracellular)
   Genes: Clim_1700 or MetaCyc_GHUH_1745_MONOMER

11. Isopentenyl-diphosphate delta3-delta2-isomerase (MNXR55657_i), EC 5.3.3.2
   Dimethylallyl diphosphate <=> Isopentenyl diphosphate  (intracellular)
   Genes: Clim_0316 or MetaCyc_GHUH_335_MONOMER

12. GPPSYN-RXN (MNXR55238_i), EC 2.5.1.1, 2.5.1.10, 2.5.1.29
   Dimethylallyl diphosphate + Isopentenyl diphosphate <=> Geranyl diphosphate + diphosphate(3-)  (intracellular)
   Genes: Clim_0315

13. Geranyl-diphosphate:isopentenyl-diphosphate geranyltrans-transferase (MNXR55607_i), EC 2.5.1.1, 2.5.1.10, 2.5.1.29
   Geranyl diphosphate + Isopentenyl diphosphate <=> diphosphate(3-) + Farnesyl diphosphate  (intracellular)
   Genes: Clim_0315

14. (2E,6E)-farnesyl-diphosphate:isopentenyl-diphosphate cistransferase (adding 8 isopentenyl units) (MNXR55990_i), EC 2.5.1.31
   Farnesyl diphosphate + 8 Isopentenyl diphosphate <=> 8 diphosphate(3-) + Undecaprenyl diphosphate  (intracellular)
   Genes: Clim_0331 or MetaCyc_GHUH_352_MONOMER

15. trans,trans-Farnesyl-diphosphate:isopentenyl-diphosphate farnesyltranstransferase (MNXR55435_i), EC 2.5.1.29
   Farnesyl diphosphate + Isopentenyl diphosphate <=> diphosphate(3-) + Geranylgeranyl diphosphate  (intracellular)
   Genes: Clim_0315

16. (2E,6E)-farnesyl-diphosphate:isopentenyl-diphosphate farnesyltranstransferase (adding 5 isopentenyl units) (MNXR55805_i), EC 2.5.1.90
   Farnesyl diphosphate + 5 Isopentenyl diphosphate <=> 5 diphosphate(3-) + all-trans-Octaprenyl diphosphate  (intracellular)
   Genes: Clim_1103

17. CAAX protease (MNXR61243_i), EC 3.4.22.-, 3.4.24.84
   H2O + S-Farnesyl protein <=> a peptide + Protein C-terminal S-farnesyl-L-cysteine  (intracellular)
   Genes: Clim_1716

18. 2-Phospho-4-(cytidine 5'-diphospho)-2-C-methyl-D-erythritol CMP-lyase (cyclizing) (MNXR3474_i), EC 4.6.1.12
   4-CDP-2-C-methyl-D-erythritol 2-phosphate <=> 2-C-methyl-D-erythritol 2,4-cyclic diphosphate(2-) + CMP  (intracellular)
   Genes: MetaCyc_GHUH_1550_MONOMER

Genes: Clim_1729, MetaCyc_GHUH_1774_MONOMER, Clim_0085, MetaCyc_GHUH_86_MONOMER, Clim_1514, MetaCyc_GHUH_1550_MONOMER, Clim_1700, MetaCyc_GHUH_1745_MONOMER, Clim_0188, MetaCyc_GHUH_201_MONOMER, Clim_0345, MetaCyc_GHUH_366_MONOMER, Clim_0316, MetaCyc_GHUH_335_MONOMER, Clim_0315, Clim_0331, MetaCyc_GHUH_352_MONOMER, Clim_0022, MetaCyc_GHUH_22_MONOMER, MetaCyc_GHUH_1164_MONOMER, Clim_1103, Clim_1716